Transport, Outer Membrane Porin in Achromobacter xylosoxidans
Subsystem of Achromobacter xylosoxidans GCA_034424905.1 (cristalzucsd/Achromobacter_xylosoxidans), a genome-scale metabolic model of Achromobacter xylosoxidans. It holds 92 reactions and 38 genes.
The model file names no subsystems; reactions are grouped by the subsystem or pathway that their identifiers have in BiGG, VMH, KEGG or MetaCyc, so a group may be only a fragment of its pathway.

- Acetate [extracellular] ⇌ Acetate [periplasm]. Acetate transport via diffusion (extracellular to periplasm), encoded by G_MDZ5625312__46__1. Rhea 27817, 27814; MetaNetX MNXR95431.
- L-Glutamate [extracellular] ⇌ L-Glutamate [periplasm]. L-glutamate transport via diffusion (extracellular to periplasm), no gene assigned. MetaNetX MNXR100301.
- Glycine [extracellular] ⇌ Glycine [periplasm]. Glycine transport via diffusion (extracellular to periplasm), no gene assigned. MetaNetX MNXR100371.
- Glycerol [extracellular] ⇌ Glycerol [periplasm]. Glycerol transport via diffusion (extracellular to periplasm), no gene assigned. Rhea 29676, 29678; MetaNetX MNXR100343.
- H+ [extracellular] ⇌ H+ [periplasm]. Proton transport via diffusion (extracellular to periplasm), no gene assigned. Rhea 34980, 34981; MetaNetX MNXR100765.
- H2O [extracellular] ⇌ H2O [periplasm]. H2O transport via diffusion (extracellular to periplasm), no gene assigned. Rhea 29668, 29669; MetaNetX MNXR98641.
- D-Galactonate [extracellular] ⇌ D-Galactonate [periplasm]. D-galactonate transport via diffusion (extracellular to periplasm), encoded by G_MDZ5629105__46__1 or G_MDZ5626033__46__1 or G_MDZ5629544__46__1 or G_MDZ5628474__46__1. MetaNetX MNXR99961.
- D-Glucosamine [extracellular] ⇌ D-Glucosamine [periplasm]. D-glucosamine transport via diffusion (extracellular to periplasm), no gene assigned. MetaNetX MNXR100035.
- Gamma-butyrobetaine [extracellular] ⇌ Gamma-butyrobetaine [periplasm]. Gamma-butyrobetaine transport via diffusion (extracellular to periplasm), encoded by G_MDZ5625365__46__1. Rhea 32838, 32837; MetaNetX MNXR100053.
- L-Lactate [extracellular] ⇌ L-Lactate [periplasm]. L-lactate transport via diffusion (extracellular to periplasm), no gene assigned. Rhea 34989, 34988; MetaNetX MNXR100999.
- L-Histidine [extracellular] ⇌ L-Histidine [periplasm]. L-histidine transport via diffusion (extracellular to periplasm), encoded by G_MDZ5624388__46__1. MetaNetX MNXR100649.
- Hexanoate (n-C6:0) [extracellular] ⇌ Hexanoate (n-C6:0) [periplasm]. Hexanoate transport via diffusion (extracellular to periplasm), no gene assigned. MetaNetX MNXR100750.
- Hypoxanthine [extracellular] ⇌ Hypoxanthine [periplasm]. Hypoxanthine transport via diffusion (extracellular to periplasm), no gene assigned. MetaNetX MNXR100749.
- L-Isoleucine [extracellular] ⇌ L-Isoleucine [periplasm]. L-isoleucine transport via diffusion (extracellular to periplasm), no gene assigned. MetaNetX MNXR100824.
- Myo-Inositol [extracellular] ⇌ Myo-Inositol [periplasm]. Inositol transport via diffusion (extracellular to periplasm), encoded by G_MDZ5624392__46__1. Rhea 32867, 32869; MetaNetX MNXR100848.
- Potassium [extracellular] ⇌ Potassium [periplasm]. Potassium transport via diffusion (extracellular to periplasm), no gene assigned. Rhea 29463, 29464; MetaNetX MNXR100950.
- D-Gluconate [extracellular] ⇌ D-Gluconate [periplasm]. D-gluconate transport via diffusion (extracellular to periplasm), no gene assigned. MetaNetX MNXR100210.
- L-Glutamine [extracellular] ⇌ L-Glutamine [periplasm]. L-glutamine transport via diffusion (extracellular to periplasm), no gene assigned. MetaNetX MNXR100259.
- O2 [extracellular] ⇌ O2 [periplasm]. Oxygen transport via diffusion (extracellular to periplasm), no gene assigned. MetaNetX MNXR102090.
- L-Aspartate [extracellular] ⇌ L-Aspartate [periplasm]. L-aspartate transport via diffusion (extracellular to periplasm), no gene assigned. MetaNetX MNXR96107.
- L-Phenylalanine [extracellular] ⇌ L-Phenylalanine [periplasm]. L-phenylalanine transport via diffusion (extracellular to periplasm), no gene assigned. Rhea 27952, 27951; MetaNetX MNXR102637.
- Phosphate [extracellular] ⇌ Phosphate [periplasm]. Phosphate transport via diffusion (extracellular to periplasm), no gene assigned. Rhea 32824, 32826; MetaNetX MNXR102871.
- L-Lysine [extracellular] ⇌ L-Lysine [periplasm]. L-lysine transport via diffusion (extracellular to periplasm), no gene assigned. MetaNetX MNXR101269.
- D-Fructose [extracellular] ⇌ D-Fructose [periplasm]. D-fructose transport via diffusion (extracellular to periplasm), no gene assigned. MetaNetX MNXR99663.
- Fumarate [extracellular] ⇌ Fumarate [periplasm]. Fumarate transport via diffusion (extracellular to periplasm), no gene assigned. MetaNetX MNXR99715.
- Fe2+ [extracellular] ⇌ Fe2+ [periplasm]. Iron (II) transport via diffusion (extracellular to periplasm), encoded by G_MDZ5627764__46__1 or G_MDZ5625717__46__1. Rhea 28488, 28487; MetaNetX MNXR99505.
- Nitrite [extracellular] ⇌ Nitrite [periplasm]. Nitrite transport via diffusion (extracellular to periplasm), encoded by G_MDZ5628990__46__1 or G_MDZ5628989__46__1. Rhea 28983, 28986; MetaNetX MNXR101912.
- (R)-Pantothenate [extracellular] ⇌ (R)-Pantothenate [periplasm]. Pantothenate transport via diffusion (extracellular to periplasm), no gene assigned. Rhea 34978, 34975; MetaNetX MNXR103051.
- Urea [extracellular] ⇌ Urea [periplasm]. Urea transport via diffusion (extracellular to periplasm), no gene assigned. Rhea 32802, 32799; MetaNetX MNXR105156.
- L-Valine [extracellular] ⇌ L-Valine [periplasm]. L-valine transport via diffusion (extracellular to periplasm), no gene assigned. Rhea 29706, 29703; MetaNetX MNXR105190.
- Phosphonate [extracellular] ⇌ Phosphonate [periplasm]. Phosphonate transport via diffusion (extracellular to periplasm), encoded by G_MDZ5628524__46__1. MetaNetX MNXR103151.
- L-Serine [extracellular] ⇌ L-Serine [periplasm]. L-serine transport via diffusion (extracellular to periplasm), no gene assigned. Rhea 35033, 35034; MetaNetX MNXR104354.
- Nitric oxide [extracellular] ⇌ Nitric oxide [periplasm]. Nitric oxide transport via diffusion (extracellular to periplasm), no gene assigned. MetaNetX MNXR101998.
- Nitrous oxide [extracellular] ⇌ Nitrous oxide [periplasm]. Nitrious oxide transport via diffusion (extracellular to periplasm), no gene assigned. MetaNetX MNXR101797.
- Phenethylamine [extracellular] ⇌ Phenethylamine [periplasm]. Phenethylamine transport via diffusion (extracellular to periplasm), no gene assigned. Rhea 29745, 29744; MetaNetX MNXR102462.
- Sulfite [extracellular] ⇌ Sulfite [periplasm]. Sulfite transport via diffusion (extracellular to periplasm), encoded by G_MDZ5624625__46__1. MetaNetX MNXR104460.
- Sulfate [extracellular] ⇌ Sulfate [periplasm]. Sulfate transport via diffusion (extracellular to periplasm), no gene assigned. Rhea 34983, 34984; MetaNetX MNXR104469.
- Succinate [extracellular] ⇌ Succinate [periplasm]. Succinate transport via diffusion (extracellular to periplasm), no gene assigned. MetaNetX MNXR104619.
- Citrate [extracellular] ⇌ Citrate [periplasm]. Citrate transport via diffusion (extracellular to periplasm), encoded by G_MDZ5628096__46__1. Rhea 33184, 33186; MetaNetX MNXR96756.
- L-Methionine [extracellular] ⇌ L-Methionine [periplasm]. L-methionine transport via diffusion (extracellular to periplasm), no gene assigned. MetaNetX MNXR101493.
- Molybdate [extracellular] ⇌ Molybdate [periplasm]. Molybdate transport via diffusion (extracellular to periplasm), encoded by G_MDZ5629270__46__1. Rhea 34909, 34907; MetaNetX MNXR101690.
- Nickel [extracellular] ⇌ Nickel [periplasm]. Nickel transport via diffusion (extracellular to periplasm), no gene assigned. Rhea 29833, 29831; MetaNetX MNXR101958.
- Nicotinate [extracellular] ⇌ Nicotinate [periplasm]. Nicotinic acid transport via diffusion (extracellular to periplasm), no gene assigned. MetaNetX MNXR101808.
- Ammonium [extracellular] ⇌ Ammonium [periplasm]. Ammonia transport via diffusion (extracellular to periplasm), no gene assigned. Rhea 28749, 28748; MetaNetX MNXR101950.
- Hydrogen peroxide [extracellular] ⇌ Hydrogen peroxide [periplasm]. Hydrogen peroxide transport via diffusion (external), no gene assigned. MetaNetX MNXR98640.
- L-Alanine [extracellular] ⇌ L-Alanine [periplasm]. L-alanine transport via diffusion (extracellular to periplasm), no gene assigned. MetaNetX MNXR95706.
- L-Ascorbate [extracellular] ⇌ L-Ascorbate [periplasm]. L-ascorbate transport via diffusion (extracellular to periplasm), no gene assigned. MetaNetX MNXR138070.
- Butyrate (n-C4:0) [extracellular] ⇌ Butyrate (n-C4:0) [periplasm]. Butyrate transport via diffusion (extracellular to periplasm), no gene assigned. MetaNetX MNXR96352.
- Iron (Fe3+) [extracellular] ⇌ Iron (Fe3+) [periplasm]. Iron (III) transport via diffusion (extracellular to periplasm), no gene assigned. Rhea 34973, 34972; MetaNetX MNXR99522.
- Magnesium [extracellular] ⇌ Magnesium [periplasm]. Magnesium (Mg+2) transport via diffusion (extracellular to periplasm), encoded by G_MDZ5627634__46__1. Rhea 29827, 29828; MetaNetX MNXR101507.
- Zinc [extracellular] ⇌ Zinc [periplasm]. Zinc (Zn+2) transport via diffusion (extracellular to periplasm), no gene assigned. Rhea 29353, 29351; MetaNetX MNXR105280.
- Cadmium [extracellular] ⇌ Cadmium [periplasm]. Cadmium (Cd+2) transport via diffusion (extracellular to periplasm), encoded by G_MDZ5626337__46__1. Rhea 28709, 28708; MetaNetX MNXR96499.
- CO2 [extracellular] ⇌ CO2 [periplasm]. CO2 transport via diffusion (extracellular to periplasm), no gene assigned. MetaNetX MNXR96810.
- Co2+ [extracellular] ⇌ Co2+ [periplasm]. Cobalt (Co+2) transport via diffusion (extracellular to periplasm), no gene assigned. Rhea 28579, 28580; MetaNetX MNXR96821.
- Cytosine [extracellular] ⇌ Cytosine [periplasm]. Cytosine transport via diffusion (extracellular to periplasm), no gene assigned. MetaNetX MNXR96928.
- Xanthosine [extracellular] ⇌ Xanthosine [periplasm]. Xanthosine transport via diffusion (extracellular to periplasm), encoded by G_MDZ5626466__46__1. MetaNetX MNXR105247.
- L-Cysteine [extracellular] ⇌ L-Cysteine [periplasm]. L-cysteine transport via diffusion (extracellular to periplasm), no gene assigned. Rhea 29655, 29656; MetaNetX MNXR97029.
- Hydrogen sulfide [extracellular] ⇌ Hydrogen sulfide [periplasm]. H2s transport via diffusion (extracellular to periplasm), no gene assigned. MetaNetX MNXR100494.
- CMP [extracellular] ⇌ CMP [periplasm]. CMP transport via diffusion (extracellular to periplasm), encoded by G_MDZ5629082__46__1 or G_MDZ5629497__46__1 or G_MDZ5624517__46__1 or G_MDZ5627977__46__1. MetaNetX MNXR96806.
- Copper [extracellular] ⇌ Copper [periplasm]. Copper (Cu+2) transport via diffusion (extracellular to periplasm), no gene assigned. Rhea 28705, 28706; MetaNetX MNXR96951.
- Chloride [extracellular] ⇌ Chloride [periplasm]. Chloride (Cl-1) transport via diffusion (extracellular to periplasm), no gene assigned. Rhea 29823, 29824; MetaNetX MNXR96797.
- Manganese [extracellular] ⇌ Manganese [periplasm]. Manganese (Mn+2) transport via diffusion (extracellular to periplasm), no gene assigned. Rhea 28702, 28699; MetaNetX MNXR101670.
- O-Acetyl-L-serine [extracellular] ⇌ O-Acetyl-L-serine [periplasm]. O-Acetyl-L-serine transport via diffusion (extracellular to periplasm), encoded by G_MDZ5626347__46__1 or G_MDZ5629123__46__1. Rhea 29659, 29660; MetaNetX MNXR95416.
- L-Malate [extracellular] ⇌ L-Malate [periplasm]. Malate transport via diffusion (extracellular to periplasm), no gene assigned. MetaNetX MNXR101367.
- Thiamin [extracellular] ⇌ Thiamin [periplasm]. Thiamine transport via diffusion (extracellular to periplasm), no gene assigned. MetaNetX MNXR131128.
- L-Proline [extracellular] ⇌ L-Proline [periplasm]. L-proline transport via diffusion (extracellular to periplasm), no gene assigned. MetaNetX MNXR103213.
- L-Asparagine [extracellular] ⇌ L-Asparagine [periplasm]. L-asparagine transport via diffusion (extracellular to periplasm), no gene assigned. MetaNetX MNXR96069.
- Calcium [extracellular] ⇌ Calcium [periplasm]. Calcium (Ca+2) transport via diffusion (extracellular to periplasm) (EC 3.6.3.8), no gene assigned. Rhea 29671, 29674; MetaNetX MNXR96436.
- D-Malate [extracellular] ⇌ D-Malate [periplasm]. D-Malate transport via diffusion (extracellular to periplasm), no gene assigned. MetaNetX MNXR101341.
- Methanol [extracellular] ⇌ Methanol [periplasm]. Methanol transport via diffusion (extracellular to periplasm), no gene assigned. Rhea 34873, 34872; MetaNetX MNXR101464.
- Biotin [extracellular] ⇌ Biotin [periplasm]. Biotin transport via diffusion (extracellular to periplasm), encoded by G_MDZ5628366__46__1. Rhea 28459, 28461; MetaNetX MNXR96333.
- Pyridoxal [extracellular] ⇌ Pyridoxal [periplasm]. Pyridoxal transport via diffusion (extracellular), no gene assigned. Rhea 28462, 28465; MetaNetX MNXR103370.
- Nitrate [extracellular] ⇌ Nitrate [periplasm]. Nitrate transport via diffusion (extracellular to periplasm), no gene assigned. Rhea 34924, 34926; MetaNetX MNXR101992.
- Allantoin [extracellular] ⇌ Allantoin [periplasm]. Allantoin transport via diffusion (extracellular to periplasm), no gene assigned. MetaNetX MNXR95771.
- Ornithine [extracellular] ⇌ Ornithine [periplasm]. Ornithine transport via diffusion (extracellular to periplasm), no gene assigned. MetaNetX MNXR102223.
- (S)-Propane-1,2-diol [extracellular] ⇌ (S)-Propane-1,2-diol [periplasm]. (S)-Propane-1,2-diol transport via diffusion (extracellular to periplasm), no gene assigned. MetaNetX MNXR94684.
- 2-Oxoglutarate [extracellular] ⇌ 2-Oxoglutarate [periplasm]. Alpha-ketoglutarate transport via diffusion (extracellular to periplasm), no gene assigned. MetaNetX MNXR95663.
- Propionate (n-C3:0) [extracellular] ⇌ Propionate (n-C3:0) [periplasm]. Propionate transport via diffusion, no gene assigned. MetaNetX MNXR103094.
- L-Threonine [extracellular] ⇌ L-Threonine [periplasm]. L-threonine transport via diffusion (extracellular to periplasm), no gene assigned. Rhea 35022, 35020; MetaNetX MNXR104852.
- Acetoacetate [extracellular] ⇌ Acetoacetate [periplasm]. Acetoacetate transport via diffusion (extracellular to periplasm), no gene assigned. Rhea 29753, 29752; MetaNetX MNXR95208.
- Pyruvate [extracellular] ⇌ Pyruvate [periplasm]. Pyruvate transport via diffusion (extracellular to periplasm), no gene assigned. MetaNetX MNXR103384.
- L-Arabinose [extracellular] ⇌ L-Arabinose [periplasm]. L-arabinose transport via diffusion (extracellular to periplasm), encoded by G_MDZ5625680__46__1. MetaNetX MNXR95913.
- Quinate [extracellular] ⇌ Quinate [periplasm]. Quinate transport via diffusion (extracellular to periplasm), encoded by G_MDZ5628357__46__1. Rhea 35197, 35195; MetaNetX MNXR103397.
- D-Methionine [extracellular] ⇌ D-Methionine [periplasm]. D-methionine transport via diffusion (extracellular to periplasm), encoded by G_MDZ5625997__46__1 or G_MDZ5629596__46__1. Rhea 34913, 34912; MetaNetX MNXR101473.
- Adenine [extracellular] ⇌ Adenine [periplasm]. Adenine transport via diffusion (extracellular to periplasm), encoded by G_MDZ5628234__46__1. MetaNetX MNXR95445.
- L-Galactonate [extracellular] ⇌ L-Galactonate [periplasm]. L-galactonate transport via diffusion (extracellular to periplasm), encoded by G_MDZ5627946__46__1. MetaNetX MNXR99959.
- Sodium [extracellular] ⇌ Sodium [periplasm]. Sodium transport via diffusion (extracellular to periplasm), encoded by G_MDZ5628551__46__1. Rhea 34963, 34966; MetaNetX MNXR101804.
- Tungstate [extracellular] ⇌ Tungstate [periplasm]. Tungstate transport via diffusion (extracellular to periplasm), encoded by G_MDZ5626864__46__1. Rhea 32842, 32841; MetaNetX MNXR104979.
- Tetracycline [extracellular] ⇌ Tetracycline [periplasm]. Tetracycline transport via diffusion (extracellular to periplasm), encoded by G_MDZ5626975__46__1. Rhea 35242, 35240; MetaNetX MNXR104976.
- Superoxide anion [extracellular] ⇌ Superoxide anion [periplasm]. Superoxide anion transport via diffusion (extracellular to periplasm), encoded by G_MDZ5629302__46__1. MetaNetX MNXR102089.
- D-tartrate [extracellular] ⇌ D-tartrate [periplasm]. D-tartrate transport via diffusion (extracellular to periplasm), encoded by G_MDZ5628604__46__1. Rhea 35199, 35200; MetaNetX MNXR104722.
- Meso-2,6-Diaminoheptanedioate [extracellular] ⇌ Meso-2,6-Diaminoheptanedioate [periplasm]. Meso-2,6-Diaminoheptanedioate transport via diffusion (extracellular to periplasm), encoded by G_MDZ5625903__46__1. MetaNetX MNXR94741.